Cardiolipin Biosynthesis CL(14:1(11Z)/16:1(11Z)/16:1(9Z)/16:1(11Z)) (PW010080)

Organism: Saccharomyces cerevisiae S288C
Source: YMDB

Proteins
Probable 1-acyl-sn-glycerol-3-phosphate acyltransferase (SLC1, YDL052C, P33333); Glycerol-3-phosphate O-acyltransferase 1 (GPT1, YBL011W, P32784); Glycerol-3-phosphate O-acyltransferase 2 (GPT2, YKR067W, P36148); Lysophospholipid acyltransferase (ALE1, YOR175C, Q08548); CDP-diacylglycerol--glycerol-3-phosphate 3-phosphatidyltransferase (PGS1, YCL004W, P25578); Phosphatidate cytidylyltransferase (CDS1, YBR029C, P38221); Cardiolipin synthase (CRD1, YDL142C, Q07560); Lipase 5 (TGL5, YOR081C, Q12043); Lipase 4 (TGL4, YKR089C, P36165); Phosphatidylglycerophosphatase GEP4, mitochondrial (GEP4, YHR100C, P38812); Taz1p (N1NWI7); Cld1p (N1P9W4); Mitochondrial distribution and morphology protein 35 (MDM35, YKL053C-A, O60200); Mitochondrial distribution and morphology protein 10 (MDM10, YAL010C, P18409); Maintenance of mitochondrial morphology protein 1 (MMM1, YLL006W, P41800); Mitochondrial distribution and morphology protein 34 (MDM34, YGL219C, P53083); Phosphatidate cytidylyltransferase, mitochondrial (TAM41, YGR046W, P53230); Protein UPS1, mitochondrial (UPS1, YLR193C, Q05776); Lysophosphatidic acid:oleoyl-CoA acyltransferase 1 (LOA1, YPR139C, Q06508); Mitochondrial distribution and morphology protein 12 (MDM12, YOL009C, Q92328)

Metabolites
Coenzyme A; Glycerol 3-phosphate; Pyrophosphate; LPA(16:0/0:0); Cytidine triphosphate; Palmityl-CoA; Dihydroxyacetone phosphate; Cytidine monophosphate; NADPH; NADP; hexadec-2-enoyl-CoA; palmitoyl-CoA; hydron; water; phosphate; PA(16:0/16:1(9Z)); CL(14:1(11Z)/16:1(11Z)/16:1(9Z)/16:1(11Z)); 1-MLCL(0:0/16:0/16:0/16:0); 2-MLCL(16:0/16:0/16:0/0:0); CDP-DG(14:1(11Z)/16:1(11Z)); CDP-DG(16:1(9Z)/16:1(11Z)); PA(14:1(11Z)/16:1(11Z)); PGP(14:1(11Z)/16:1(11Z)); PG(14:1(11Z)/16:1(11Z)); Glycerone phosphate

Reactions of these enzymes among the pathway's metabolites
1. PA(14:1(11Z)/16:1(11Z)) + Hydrogen Ion + Cytidine triphosphate => Pyrophosphate + CDP-DG(14:1(11Z)/16:1(11Z)); enzyme: Phosphatidate cytidylyltransferase (CDS1), Phosphatidate cytidylyltransferase, mitochondrial (TAM41)
2. CDP-DG(14:1(11Z)/16:1(11Z)) + Glycerol 3-phosphate => PGP(14:1(11Z)/16:1(11Z)) + Hydrogen Ion + Cytidine monophosphate; enzyme: CDP-diacylglycerol--glycerol-3-phosphate 3-phosphatidyltransferase (PGS1)
3. PGP(14:1(11Z)/16:1(11Z)) + Water => Phosphate + PG(14:1(11Z)/16:1(11Z)); enzyme: Phosphatidylglycerophosphatase GEP4, mitochondrial (GEP4)
4. PG(14:1(11Z)/16:1(11Z)) + CDP-DG(16:1(9Z)/16:1(11Z)) => Cytidine monophosphate + Hydrogen Ion + CL(14:1(11Z)/16:1(11Z)/16:1(9Z)/16:1(11Z)); enzyme: Cardiolipin synthase (CRD1)
5. CL(14:1(11Z)/16:1(11Z)/16:1(9Z)/16:1(11Z)) => 1-MLCL(0:0/16:0/16:0/16:0); enzyme: Cld1p (N1P9W4)
6. 2-MLCL(16:0/16:0/16:0/0:0) => CL(14:1(11Z)/16:1(11Z)/16:1(9Z)/16:1(11Z)); enzyme: Taz1p (N1NWI7)